# Degradation of aromatic compounds - Pseudomonas aeruginosa RP73
KEGG pathway prp01220
Organism: Pseudomonas aeruginosa RP73 (Prokaryotes > Bacteria > other Gammaproteobacteria > Pseudomonas)
Projected from a reference pathway through KEGG orthologs, so not all of it need apply to this organism.
Class: Pathway map

## Benzoate degradation, benzoate => catechol / methylbenzoate => methylcatechol (module M00551, complete in this genome)
Step 1: Benzoate => (1R,6S)-1,6-Dihydroxycyclohexa-2,4-diene-1-carboxylate. Benzoate + NADH + H+ + Oxygen <=> (1R,6S)-1,6-Dihydroxycyclohexa-2,4-diene-1-carboxylate + NAD+ (R05621, EC 1.14.12.10). Catalysed by benzoate/toluate 1,2-dioxygenase subunit alpha: M062_13090; benzoate/toluate 1,2-dioxygenase subunit beta: M062_13085; benzoate/toluate 1,2-dioxygenase reductase component: M062_13080.
Step 2: (1R,6S)-1,6-Dihydroxycyclohexa-2,4-diene-1-carboxylate => Catechol. (1R,6S)-1,6-Dihydroxycyclohexa-2,4-diene-1-carboxylate + NAD+ <=> Catechol + NADH + CO2 + H+ (R00813, EC 1.3.1.25). Catalysed by dihydroxycyclohexadiene carboxylate dehydrogenase: benD (M062_13075).
Step 3: New starting compound: Toluate => cis-1,2-Dihydroxy-4-methylcyclohexa-3,5-diene-1-carboxylate. Toluate + Oxygen + NADH + H+ <=> cis-1,2-Dihydroxy-4-methylcyclohexa-3,5-diene-1-carboxylate + NAD+ (R05290, EC 1.14.12.-). Catalysed by benzoate/toluate 1,2-dioxygenase subunit alpha: M062_13090; benzoate/toluate 1,2-dioxygenase subunit beta: M062_13085; benzoate/toluate 1,2-dioxygenase reductase component: M062_13080.
Step 4: cis-1,2-Dihydroxy-4-methylcyclohexa-3,5-diene-1-carboxylate => 4-Methylcatechol. cis-1,2-Dihydroxy-4-methylcyclohexa-3,5-diene-1-carboxylate + NAD+ <=> 4-Methylcatechol + CO2 + NADH + H+ (R05292, EC 1.3.1.67). Catalysed by dihydroxycyclohexadiene carboxylate dehydrogenase: benD.
Step 5: New starting compound: o-Toluate => 1,2-Dihydroxy-6-methylcyclohexa-3,5-dienecarboxylate. o-Toluate + Oxygen + NADH + H+ <=> 1,2-Dihydroxy-6-methylcyclohexa-3,5-dienecarboxylate + NAD+ (R05428, EC 1.14.12.-). Catalysed by benzoate/toluate 1,2-dioxygenase subunit alpha: M062_13090; benzoate/toluate 1,2-dioxygenase subunit beta: M062_13085; benzoate/toluate 1,2-dioxygenase reductase component: M062_13080.
Step 6: 1,2-Dihydroxy-6-methylcyclohexa-3,5-dienecarboxylate => 2,3-Dihydroxytoluene. 1,2-Dihydroxy-6-methylcyclohexa-3,5-dienecarboxylate + NAD+ <=> 2,3-Dihydroxytoluene + NADH + CO2 + H+ (R05314, EC 1.3.1.68). Catalysed by dihydroxycyclohexadiene carboxylate dehydrogenase: benD.
Step 7: New starting compound: m-Methylbenzoate => 1,6-Dihydroxy-5-methylcyclohexa-2,4-dienecarboxylate. m-Methylbenzoate + NADH + Oxygen + H+ <=> 1,6-Dihydroxy-5-methylcyclohexa-2,4-dienecarboxylate + NAD+ (R05665, EC 1.14.12.-). Catalysed by benzoate/toluate 1,2-dioxygenase subunit alpha: M062_13090; benzoate/toluate 1,2-dioxygenase subunit beta: M062_13085; benzoate/toluate 1,2-dioxygenase reductase component: M062_13080.
Step 8: 1,6-Dihydroxy-5-methylcyclohexa-2,4-dienecarboxylate => 2,3-Dihydroxytoluene. 1,6-Dihydroxy-5-methylcyclohexa-2,4-dienecarboxylate + NAD+ <=> 2,3-Dihydroxytoluene + CO2 + NADH + H+ (R05309, EC 1.3.1.-). Catalysed by dihydroxycyclohexadiene carboxylate dehydrogenase: benD.

## Homoprotocatechuate degradation, homoprotocatechuate => 2-oxohept-3-enedioate (module M00533, complete in this genome)
Step 1: 3,4-Dihydroxyphenylacetate => 2-Hydroxy-5-carboxymethylmuconate semialdehyde. 3,4-Dihydroxyphenylacetate + Oxygen <=> 2-Hydroxy-5-carboxymethylmuconate semialdehyde (R03303, EC 1.13.11.15). Catalysed by 3,4-dihydroxyphenylacetate 2,3-dioxygenase: M062_21750.
Step 2: 2-Hydroxy-5-carboxymethylmuconate semialdehyde => 5-Carboxymethyl-2-hydroxymuconate. 2-Hydroxy-5-carboxymethylmuconate semialdehyde + NAD+ + H2O <=> 5-Carboxymethyl-2-hydroxymuconate + NADH + H+ (R04418, EC 1.2.1.60). Catalysed by 5-carboxymethyl-2-hydroxymuconic-semialdehyde dehydrogenase: M062_21745.
Step 3: 5-Carboxymethyl-2-hydroxymuconate <=> 5-Carboxy-2-oxohept-3-enedioate (R04379, EC 5.3.3.10). Catalysed by 5-carboxymethyl-2-hydroxymuconate isomerase: M062_10250, M062_21755.
Step 4: 5-Carboxy-2-oxohept-3-enedioate => 2-Hydroxyhepta-2,4-dienedioate. 5-Carboxy-2-oxohept-3-enedioate <=> 2-Hydroxyhepta-2,4-dienedioate + CO2 (R04380, EC 4.1.1.68). Catalysed by 5-oxopent-3-ene-1,2,5-tricarboxylate decarboxylase / 2-hydroxyhepta-2,4-diene-1,7-dioate isomerase: M062_21735, M062_21740.
Step 5: 2-Hydroxyhepta-2,4-dienedioate => 2-Oxohept-3-enedioate. 2-Oxohept-3-enedioate <=> 2-Hydroxyhepta-2,4-dienedioate (R04134, EC 5.3.3.-). Catalysed by 5-oxopent-3-ene-1,2,5-tricarboxylate decarboxylase / 2-hydroxyhepta-2,4-diene-1,7-dioate isomerase: M062_21735, M062_21740.

## Catechol ortho-cleavage, catechol => 3-oxoadipate (module M00568, complete in this genome)
Step 1: Catechol => cis,cis-Muconate. Catechol + Oxygen <=> cis,cis-Muconate (R00817, EC 1.13.11.1). Catalysed by catechol 1,2-dioxygenase: M062_13035.
Step 2: cis,cis-Muconate <=> (S)-5-Oxo-2,5-dihydrofuran-2-acetate (R06989, EC 5.5.1.1). Catalysed by muconate cycloisomerase: M062_13045.
Step 3: (S)-5-Oxo-2,5-dihydrofuran-2-acetate <=> 2-Oxo-2,3-dihydrofuran-5-acetate (R06990, EC 5.3.3.4). Catalysed by muconolactone D-isomerase: M062_13040.
Step 4: 2-Oxo-2,3-dihydrofuran-5-acetate => 3-Oxoadipate. 2-Oxo-2,3-dihydrofuran-5-acetate + H2O <=> 3-Oxoadipate (R02991, EC 3.1.1.24). Catalysed by 3-oxoadipate enol-lactonase: M062_01135, M062_02405, M062_17220.

## Further reactions
p-Cumate => cis-2,3-Dihydroxy-2,3-dihydro-p-cumate. p-Cumate + Oxygen + NADH + H+ <=> cis-2,3-Dihydroxy-2,3-dihydro-p-cumate + NAD+ (R05247, EC 1.14.12.25). Catalysed by p-cumate 2,3-dioxygenase subunit alpha: M062_10830; p-cumate 2,3-dioxygenase subunit beta: M062_10840.
4-Methylcatechol => 3-Methyl-cis,cis-hexadienedioate. 4-Methylcatechol + Oxygen <=> 3-Methyl-cis,cis-hexadienedioate (R05299, EC 1.13.11.1). Catalysed by catechol 1,2-dioxygenase: M062_13035.
3-Methyl-cis,cis-hexadienedioate <=> 3-Methylmuconolactone (R09229, EC 5.5.1.1). Catalysed by muconate cycloisomerase: M062_13045.
Toluate => cis-1,2-Dihydroxy-4-methylcyclohexa-3,5-diene-1-carboxylate. Toluate + Oxygen + NADPH + H+ <=> cis-1,2-Dihydroxy-4-methylcyclohexa-3,5-diene-1-carboxylate + NADP+ (R05291, EC 1.14.12.-). Catalysed by benzoate/toluate 1,2-dioxygenase subunit alpha: M062_13090; benzoate/toluate 1,2-dioxygenase subunit beta: M062_13085; benzoate/toluate 1,2-dioxygenase reductase component: M062_13080.
cis-1,2-Dihydroxy-4-methylcyclohexa-3,5-diene-1-carboxylate => 4-Methylcatechol. cis-1,2-Dihydroxy-4-methylcyclohexa-3,5-diene-1-carboxylate + NADP+ <=> 4-Methylcatechol + CO2 + NADPH + H+ (R05293, EC 1.3.1.67). Catalysed by dihydroxycyclohexadiene carboxylate dehydrogenase: benD.
3,4-Dihydroxybenzoate => 3-Carboxy-cis,cis-muconate. 3,4-Dihydroxybenzoate + Oxygen <=> 3-Carboxy-cis,cis-muconate (R01631, EC 1.13.11.3). Catalysed by protocatechuate 3,4-dioxygenase, alpha subunit: M062_00780; protocatechuate 3,4-dioxygenase, beta subunit: M062_00775.
3-Carboxy-cis,cis-muconate => 2-Carboxy-2,5-dihydro-5-oxofuran-2-acetate. 2-Carboxy-2,5-dihydro-5-oxofuran-2-acetate <=> 3-Carboxy-cis,cis-muconate (R03307, EC 5.5.1.2). Catalysed by 3-carboxy-cis,cis-muconate cycloisomerase: M062_01130.
2-Carboxy-2,5-dihydro-5-oxofuran-2-acetate => 2-Oxo-2,3-dihydrofuran-5-acetate. 2-Carboxy-2,5-dihydro-5-oxofuran-2-acetate <=> 2-Oxo-2,3-dihydrofuran-5-acetate + CO2 (R03470, EC 4.1.1.44). Catalysed by 4-carboxymuconolactone decarboxylase: M062_01140, M062_23615.
4-Hydroxybenzoate => 3,4-Dihydroxybenzoate. 4-Hydroxybenzoate + Oxygen + NADPH + H+ <=> 3,4-Dihydroxybenzoate + NADP+ + H2O (R01298, EC 1.14.13.2). Catalysed by p-hydroxybenzoate 3-monooxygenase: M062_01215.
Benzoate => (1R,6S)-1,6-Dihydroxycyclohexa-2,4-diene-1-carboxylate. Benzoate + NADPH + H+ + Oxygen <=> (1R,6S)-1,6-Dihydroxycyclohexa-2,4-diene-1-carboxylate + NADP+ (R05622, EC 1.14.12.10). Catalysed by benzoate/toluate 1,2-dioxygenase subunit alpha: M062_13090; benzoate/toluate 1,2-dioxygenase subunit beta: M062_13085; benzoate/toluate 1,2-dioxygenase reductase component: M062_13080.
Phenol => 4-Hydroxybenzoate. 4-Hydroxybenzoate <=> Phenol + CO2 (R01238, EC 4.1.1.61). Catalysed by flavin prenyltransferase: M062_21220.
epsilon-Caprolactone => 6-Hydroxyhexanoic acid. epsilon-Caprolactone + H2O <=> 6-Hydroxyhexanoic acid (R03751, EC 3.1.1.83). Catalysed by epsilon-lactone hydrolase: M062_10905.
4-Hydroxyphenylacetate => 3,4-Dihydroxyphenylacetate. 4-Hydroxyphenylacetate + Oxygen + NADH + H+ <=> 3,4-Dihydroxyphenylacetate + NAD+ + H2O (R02698, EC 1.14.14.9). Catalysed by 4-hydroxyphenylacetate 3-monooxygenase: M062_21575; flavin reductase (NADH): M062_21580.
(4R,7R)-4-Isopropenyl-7-methyl-2-oxo-oxepanone => (3R)-6-Hydroxy-3-isopropenyl-heptanoate. (4R,7R)-4-Isopropenyl-7-methyl-2-oxo-oxepanone + H2O <=> (3R)-6-Hydroxy-3-isopropenyl-heptanoate (R06390, EC 3.1.1.83). Catalysed by epsilon-lactone hydrolase: M062_10905.
1-Hydroxymethylnaphthalene => 1-Naphthaldehyde. 1-Hydroxymethylnaphthalene + NAD+ <=> 1-Naphthaldehyde + NADH + H+ (R06917, EC 1.1.1.1). Catalysed by S-(hydroxymethyl)glutathione dehydrogenase / alcohol dehydrogenase: M062_19205; alcohol dehydrogenase, propanol-preferring: M062_28590.
(2-Naphthyl)methanol => 2-Naphthaldehyde. (2-Naphthyl)methanol + NAD+ <=> 2-Naphthaldehyde + NADH + H+ (R06927, EC 1.1.1.1). Catalysed by S-(hydroxymethyl)glutathione dehydrogenase / alcohol dehydrogenase: M062_19205; alcohol dehydrogenase, propanol-preferring: M062_28590.
2-Fluorobenzoate => 6-Fluorocyclohexadiene-cis,cis-1,2-diol-1-carboxylate. 2-Fluorobenzoate + NADH + H+ + Oxygen <=> 6-Fluorocyclohexadiene-cis,cis-1,2-diol-1-carboxylate + NAD+ (R08101, EC 1.14.12.10). Catalysed by benzoate/toluate 1,2-dioxygenase subunit alpha: M062_13090; benzoate/toluate 1,2-dioxygenase subunit beta: M062_13085; benzoate/toluate 1,2-dioxygenase reductase component: M062_13080.
3-Fluorobenzoate => 5-Fluorocyclohexadiene-cis,cis-1,2-diol-1-carboxylate. 3-Fluorobenzoate + NADH + H+ + Oxygen <=> 5-Fluorocyclohexadiene-cis,cis-1,2-diol-1-carboxylate + NAD+ (R08109, EC 1.14.12.10). Catalysed by benzoate/toluate 1,2-dioxygenase subunit alpha: M062_13090; benzoate/toluate 1,2-dioxygenase subunit beta: M062_13085; benzoate/toluate 1,2-dioxygenase reductase component: M062_13080.
5-Fluorocyclohexadiene-cis,cis-1,2-diol-1-carboxylate => 4-Fluorocatechol. 5-Fluorocyclohexadiene-cis,cis-1,2-diol-1-carboxylate + NAD+ <=> 4-Fluorocatechol + NADH + CO2 + H+ (R08112, EC 1.3.1.25). Catalysed by dihydroxycyclohexadiene carboxylate dehydrogenase: benD.
4-Fluorobenzoate => 4-Fluorocyclohexadiene-cis,cis-1,2-diol-1-carboxylate. 4-Fluorobenzoate + NADH + H+ + Oxygen <=> 4-Fluorocyclohexadiene-cis,cis-1,2-diol-1-carboxylate + NAD+ (R08110, EC 1.14.12.10). Catalysed by benzoate/toluate 1,2-dioxygenase subunit alpha: M062_13090; benzoate/toluate 1,2-dioxygenase subunit beta: M062_13085; benzoate/toluate 1,2-dioxygenase reductase component: M062_13080.
4-Fluorocyclohexadiene-cis,cis-1,2-diol-1-carboxylate => 4-Fluorocatechol. 4-Fluorocyclohexadiene-cis,cis-1,2-diol-1-carboxylate + NAD+ <=> 4-Fluorocatechol + NADH + CO2 + H+ (R08113, EC 1.3.1.25). Catalysed by dihydroxycyclohexadiene carboxylate dehydrogenase: benD.

## Modules complete in this genome
Homoprotocatechuate degradation, homoprotocatechuate => 2-oxohept-3-enedioate (M00533)
Benzoate degradation, benzoate => catechol / methylbenzoate => methylcatechol (M00551)
Catechol ortho-cleavage, catechol => 3-oxoadipate (M00568)
